One subsystem of SRR9275276.asm1 (Gibbons-Lab/2021_microbiome_course_data), a genome-scale metabolic model of an organism or community that the file does not name: 30 reactions and 16 genes.
The model file names no subsystems; reactions are grouped by the subsystem or pathway that their identifiers have in BiGG, VMH, KEGG or MetaCyc, so a group may be only a fragment of its pathway.

1. D-alanine-D-alanine dipeptidase, EC 3.4.13.22
   D-Alanyl-D-alanine + H2O => 2 D-Alanine  (cytosol)
   Genes: k141_20_83

2. D alanine D alanine dipeptidase, EC 3.4.13.22
   D-Alanyl-D-alanine + H2O => 2 D-Alanine  (periplasm)
   Genes: k141_87_29

3. L-alanyl-gamma-glutamate epimerase, EC 5.1.1.20
   L-alanine-D-glutamate <=> L-alanine-L-glutamate  (cytosol)

4. L-alanyl-gamma-L-glutamate peptidase, EC 3.4.13.18
   L-alanine-L-glutamate + H2O => L-Alanine + L-Glutamate  (cytosol)
   Genes: k141_56_37

5. Murein D,D-endopeptidase (murein5px4p) (periplasm)
   H2O + Two disacharide linked murein units, pentapeptide crosslinked tetrapeptide (A2pm->D-ala) (middle of chain) => Two linked disacharide pentapeptide and tetrapeptide murein units (uncrosslinked, middle of chain)  (periplasm)
   Genes: k141_56_17 or k141_56_250

6. Murein D,D-endopeptidase (murein4px4px4p) (periplasm)
   H2O + Three disacharide linked murein units (tetrapeptide crosslinked tetrapeptide (A2pm->D-ala) & tetrapeptide corsslinked tetrapeptide (A2pm->D-ala)) (middle of chain) => Three disacharide linked murein units (tetrapeptide crosslinked tetrapeptide (A2pm->D-ala), one uncrosslinked tetrapaptide) (middle of chain)  (periplasm)
   Genes: k141_56_17 or k141_56_250

7. Murein lytic transglycosylase (murein4px4p4p) (periplasm)
   Three disacharide linked murein units (tetrapeptide crosslinked tetrapeptide (A2pm->D-ala), one uncrosslinked tetrapaptide) (middle of chain) => N-Acetyl-D-glucosamine(anhydrous)N-Acetylmuramyl-tetrapeptide + Two disacharide linked murein units, tetrapeptide corsslinked tetrapeptide (A2pm->D-ala) (middle of chain)  (periplasm)
   Genes: k141_23_84 or k141_56_20 or k141_89_216

8. N-Acetyl-D-glucosamine(anhydrous)N-Acetylmuramyl-tetrapeptide amidase (periplasm)
   N-Acetyl-D-glucosamine(anhydrous)N-Acetylmuramyl-tetrapeptide + H2O => L-alanine-D-glutamate-meso-2,6-diaminoheptanedioate-D-alanine + N-Acetyl-D-glucosamine(anhydrous)N-Acetylmuramic acid  (periplasm)
   Genes: k141_62_27

9. Tetrapeptide L,D-carboxypeptidase (periplasm)
   L-alanine-D-glutamate-meso-2,6-diaminoheptanedioate-D-alanine + H2O => L-alanine-D-glutamate-meso-2,6-diaminoheptanedioate + D-Alanine  (periplasm)
   Genes: k141_56_250

10. N-Acetyl-D-glucosamine(anhydrous)N-Acetylmuramyl-tetrapeptide L,D-carboxypeptidase (periplasmic)
   N-Acetyl-D-glucosamine(anhydrous)N-Acetylmuramyl-tetrapeptide + H2O => D-Alanine + N-Acetyl-D-glucosamine(anhydrous)N-Acetylmuramyl-tripeptide  (periplasm)
   Genes: k141_56_250

11. N-Acetyl-D-glucosamine(anhydrous)N-Acetylmuramyl-tripeptide amidase (periplasm)
   N-Acetyl-D-glucosamine(anhydrous)N-Acetylmuramyl-tripeptide + H2O => L-alanine-D-glutamate-meso-2,6-diaminoheptanedioate + N-Acetyl-D-glucosamine(anhydrous)N-Acetylmuramic acid  (periplasm)
   Genes: k141_62_27

12. GlcNAc-anhMurNAc tripeptide transport in via proton symport (periplasm)
   N-Acetyl-D-glucosamine(anhydrous)N-Acetylmuramyl-tripeptide [periplasm] + H+ [periplasm] => N-Acetyl-D-glucosamine(anhydrous)N-Acetylmuramyl-tripeptide [cytosol] + H+ [cytosol]

13. N-Acetyl-D-glucosamine(anhydrous)N-Acetylmuramyl-tripeptide amidase
   N-Acetyl-D-glucosamine(anhydrous)N-Acetylmuramyl-tripeptide + H2O => L-alanine-D-glutamate-meso-2,6-diaminoheptanedioate + N-Acetyl-D-glucosamine(anhydrous)N-Acetylmuramic acid  (cytosol)
   Genes: k141_62_27

14. UDP-N-acetylmuramate:L-alanyl-gamma-D-glutamyl-meso-diaminopimelate ligase
   L-alanine-D-glutamate-meso-2,6-diaminoheptanedioate + ATP + UDP-N-acetylmuramate => ADP + H+ + Phosphate + UDP-N-acetylmuramoyl-L-alanyl-D-gamma-glutamyl-meso-2,6-diaminopimelate  (cytosol)
   Genes: k141_15_131

15. N-Acetyl-D-glucosamine(anhydrous)N-Acetylmuramyl beta -1,4-N-acetylglucosaminidase
   N-Acetyl-D-glucosamine(anhydrous)N-Acetylmuramic acid + H2O => N-Acetyl-D-glucosamine + 1,6-anhydrous-N-Acetylmuramate  (cytosol)
   Genes: k141_20_33

16. N-acetylglucosamine kinase, EC 2.7.1.59
   N-Acetyl-D-glucosamine + ATP => N-Acetyl-D-glucosamine 6-phosphate + ADP + H+  (cytosol)
   Genes: k141_33_57

17. 1,6-anhydrous-N-Acetylmuramate kinase
   1,6-anhydrous-N-Acetylmuramate + ATP + H2O => N-acetylmuramate 6-phosphate + ADP + H+  (cytosol)
   Genes: k141_33_119

18. N-Acetyl-D-glucosamine(anhydrous)N-Acetylmuramyl-tripeptide beta -1,4-N-acetylglucosaminidase
   N-Acetyl-D-glucosamine(anhydrous)N-Acetylmuramyl-tripeptide + H2O => N-Acetyl-D-glucosamine + 1,6-anhydrous-N-Acetylmuramyl-tripeptide  (cytosol)
   Genes: k141_20_33

19. Anhydrous-N-Acetylmuramyl-tripeptide amidase
   1,6-anhydrous-N-Acetylmuramyl-tripeptide + H2O => L-alanine-D-glutamate-meso-2,6-diaminoheptanedioate + 1,6-anhydrous-N-Acetylmuramate  (cytosol)
   Genes: k141_62_27

20. GlcNAc-anhMurNAc tetrapeptide transport in via proton symport (periplasm)
   N-Acetyl-D-glucosamine(anhydrous)N-Acetylmuramyl-tetrapeptide [periplasm] + H+ [periplasm] => N-Acetyl-D-glucosamine(anhydrous)N-Acetylmuramyl-tetrapeptide [cytosol] + H+ [cytosol]

21. N-Acetyl-D-glucosamine(anhydrous)N-Acetylmuramyl-tetrapeptide amidase
   N-Acetyl-D-glucosamine(anhydrous)N-Acetylmuramyl-tetrapeptide + H2O => L-alanine-D-glutamate-meso-2,6-diaminoheptanedioate-D-alanine + N-Acetyl-D-glucosamine(anhydrous)N-Acetylmuramic acid  (cytosol)
   Genes: k141_62_27

22. UDP-N-acetylmuramate:L-alanyl-gamma-D-glutamyl-meso-diaminopimelate-D-alanine ligase
   L-alanine-D-glutamate-meso-2,6-diaminoheptanedioate-D-alanine + ATP + UDP-N-acetylmuramate => ADP + H+ + Phosphate + UDP-N-acetylmuramoyl-L-alanyl-D-gamma-glutamyl-meso-2,6-diaminopimelate-D-alanine  (cytosol)
   Genes: k141_15_131

23. UDP-N-acetylmuramoyl-L-alanyl-D-gamma-glutamyl-meso-2,6-diaminopimelate-D-alanine L,D-carboxypeptidase
   H2O + UDP-N-acetylmuramoyl-L-alanyl-D-gamma-glutamyl-meso-2,6-diaminopimelate-D-alanine => D-Alanine + UDP-N-acetylmuramoyl-L-alanyl-D-gamma-glutamyl-meso-2,6-diaminopimelate  (cytosol)

24. N-Acetyl-D-glucosamine(anhydrous)N-Acetylmuramyl-tetrapeptide beta -1,4-N-acetylglucosaminidase
   N-Acetyl-D-glucosamine(anhydrous)N-Acetylmuramyl-tetrapeptide + H2O => N-Acetyl-D-glucosamine + 1,6-anhydrous-N-Acetylmuramyl-tetrapeptide  (cytosol)
   Genes: k141_20_33

25. Anhydrous-N-Acetylmuramyl-tetrapeptide amidase
   1,6-anhydrous-N-Acetylmuramyl-tetrapeptide + H2O => L-alanine-D-glutamate-meso-2,6-diaminoheptanedioate-D-alanine + 1,6-anhydrous-N-Acetylmuramate  (cytosol)
   Genes: k141_62_27

26. Murein D,D-endopeptidase (murein4px4p) (periplasm)
   H2O + Two disacharide linked murein units, tetrapeptide corsslinked tetrapeptide (A2pm->D-ala) (middle of chain) => Two linked disacharide tetrapeptide murein units (uncrosslinked, middle of chain)  (periplasm)
   Genes: k141_56_17 or k141_56_250

27. Murein lytic transglycosylase (murein4p4p) (periplasm)
   Two linked disacharide tetrapeptide murein units (uncrosslinked, middle of chain) => 2 N-Acetyl-D-glucosamine(anhydrous)N-Acetylmuramyl-tetrapeptide  (periplasm)
   Genes: k141_23_84 or k141_56_20 or k141_89_216

28. Murein L,D-endopeptidase (murein5px3p) (periplasm)
   H2O + Two disacharide linked murein units, pentapeptide corsslinked tripeptide (A2pm->A2pm) (middle of chain) => Two linked disacharide pentapeptide and tripeptide murein units (uncrosslinked, middle of chain)  (periplasm)
   Genes: k141_17_27 or k141_3_4 or k141_56_17 or k141_56_278

29. Murein lytic transglycosylase (murein4p3p) (periplasm)
   Two linked disacharide tetrapeptide and tripeptide murein units (uncrosslinked, middle of chain) => N-Acetyl-D-glucosamine(anhydrous)N-Acetylmuramyl-tripeptide + N-Acetyl-D-glucosamine(anhydrous)N-Acetylmuramyl-tetrapeptide  (periplasm)
   Genes: k141_23_84 or k141_56_20 or k141_89_216

30. Murein lytic transglycosylase (murein3p3p) (periplasm)
   Two linked disacharide tripeptide murein units (uncrosslinked, middle of chain) => 2 N-Acetyl-D-glucosamine(anhydrous)N-Acetylmuramyl-tripeptide  (periplasm)
   Genes: k141_23_84 or k141_56_20 or k141_89_216

Subsystem: Murein Recycling